One subsystem of AGORA2 Staphylococcus aureus subsp aureus CIGC341D, a genome-scale metabolic model of Staphylococcus aureus subsp aureus CIGC341D, version 2.01: 5 reactions and 6 genes.

1. Hydroxymethylglutaryl CoA synthase, EC 2.3.3.10
   CoA + H+ + Hydroxymethylglutaryl-CoA <=> Acetoacetyl-CoA + Acetyl-CoA + H2O  (cytosol)
   Genes: DH45_RS06335 or DH45_RS19350

2. Mevalonate Kinase (ATP) Cytosol
   ATP + (R)-mevalonate => (R)-5-phosphonatomevalonate(3-) + ADP + H+  (cytosol)
   Genes: DH45_RS10225

3. Phosphomevalonate Kinase, Cytosol
   (R)-5-phosphonatomevalonate(3-) + ATP => (R)-5-Diphosphomevalonate + ADP  (cytosol)
   Genes: DH45_RS10235

4. Diphosphomevalonate Decarboxylase, Cytosol
   (R)-5-Diphosphomevalonate + ATP => ADP + CO2 + Isopentenyl diphosphate + phosphate  (cytosol)
   Genes: DH45_RS10230

5. Isopentenyl-Diphosphate D-Isomerase, EC 5.3.3.2
   Isopentenyl diphosphate <=> Dimethylallyl diphosphate  (cytosol)
   Genes: DH45_RS05300

Subsystem: Squalene and cholesterol synthesis